One subsystem of AGORA2 Salmonella enterica subsp enterica serovar Enteritidis str CDC 2010K 1010, a genome-scale metabolic model of Salmonella enterica subsp enterica serovar Enteritidis str CDC 2010K 1010, version 2.01: 127 reactions and 8 genes.

reaction | equation | compartment | EC | gene rule | PMID
10-methyl-trans-undec-2-enoyl-ACPNAD+ oxidoreductase (A-specific) | 10-methyl-trans-undec-2-enoyl-ACP + H+ + NADH => 10-methyl-undecanoyl-ACP + NAD+ | cytosol | 1.3.1.9 | SEEE1010_RS43380 | -
10-methyl-undecanoyl-ACPmalonyl-[acyl-carrier-protein] C-acyltransferase (decarboxylating) | 10-methyl-undecanoyl-ACP + H+ + Malonyl-[acyl-carrier protein] => 12-methyl-3-oxo-tridecanoyl-ACP + acyl carrier protein + CO2 | cytosol | 2.3.1.41 | SEEE1010_RS30675 and SEEE1010_RS30655 | -
12-methyl-3-oxo-tridecanoyl-ACPNADP+ oxidoreductase | 12-methyl-3-oxo-tridecanoyl-ACP + H+ + NADPH <=> 12-methyl-3-hydroxy-tridecanoyl-ACP + NADP+ | cytosol | 1.1.1.100 | SEEE1010_RS30665 | -
Fatty-acyl-ACP synthase (n-C14:0ACP), reversed | acyl carrier protein + CO2 + H2O + Myristoyl-ACP (n-C14:0ACP) + 2 NADP+ => Dodecanoyl-ACP (n-C12:0ACP) + 3 H+ + Malonyl-[acyl-carrier protein] + 2 NADPH | cytosol | - | - | -
3-oxoacyl-[acyl-carrier-protein] synthase (n-C14:0) | Dodecanoyl-ACP (n-C12:0ACP) + H+ + Malonyl-[acyl-carrier protein] => 3-Oxotetradecanoyl-[acyl-carrier protein] + acyl carrier protein + CO2 | cytosol | 2.3.1.41 | (SEEE1010_RS30675 and SEEE1010_RS30655) or SEEE1010_RS27905 | -
3-oxoacyl-[acyl-carrier-protein] reductase (n-C14:0) | 3-Oxotetradecanoyl-[acyl-carrier protein] + H+ + NADPH <=> (R)-3-Hydroxytetradecanoyl-[acyl-carrier protein] + NADP+ | cytosol | 1.1.1.100 | SEEE1010_RS30665 | -
3-hydroxyacyl-[acyl-carrier-protein] dehydratase (n-C14:0) | (R)-3-Hydroxytetradecanoyl-[acyl-carrier protein] => H2O + trans-Tetradec-2-enoyl-[acyl-carrier protein] | cytosol | 4.2.1.59 | - | -
enoyl-[acyl-carrier-protein] reductase (NADH) (n-C14:0) | H+ + NADH + trans-Tetradec-2-enoyl-[acyl-carrier protein] => Myristoyl-ACP (n-C14:0ACP) + NAD+ | cytosol | 1.3.1.9 | SEEE1010_RS43380 | -
3-oxoacyl-[acyl-carrier-protein] synthase (n-C16:0) | H+ + Malonyl-[acyl-carrier protein] + Myristoyl-ACP (n-C14:0ACP) => 3-Oxohexadecanoyl-[acyl-carrier protein] + acyl carrier protein + CO2 | cytosol | 2.3.1.41 | (SEEE1010_RS30675 and SEEE1010_RS30655) or SEEE1010_RS27905 | -
3-oxoacyl-[acyl-carrier-protein] reductase (n-C16:0) | 3-Oxohexadecanoyl-[acyl-carrier protein] + H+ + NADPH <=> R-3-hydroxypalmitoyl-[acyl-carrier protein] + NADP+ | cytosol | 1.1.1.100 | SEEE1010_RS30665 | -
3-hydroxyacyl-[acyl-carrier-protein] dehydratase (n-C16:0) | R-3-hydroxypalmitoyl-[acyl-carrier protein] => H2O + trans-Hexadec-2-enoyl-[acyl-carrier protein] | cytosol | 4.2.1.59 | - | -
enoyl-[acyl-carrier-protein] reductase (NADH) (n-C16:0) | H+ + NADH + trans-Hexadec-2-enoyl-[acyl-carrier protein] => NAD+ + Palmitoyl-ACP (n-C16:0ACP) | cytosol | 1.3.1.9 | SEEE1010_RS43380 | -
3-oxoacyl-[acyl-carrier-protein] synthase (n-C18:0) | H+ + Malonyl-[acyl-carrier protein] + Palmitoyl-ACP (n-C16:0ACP) => 3-Oxooctadecanoyl-[acyl-carrier protein] + acyl carrier protein + CO2 | cytosol | 2.3.1.41 | SEEE1010_RS30655 and SEEE1010_RS30675 | -
3-oxoacyl-[acyl-carrier-protein] reductase (n-C18:0) | 3-Oxooctadecanoyl-[acyl-carrier protein] + H+ + NADPH <=> (R)-3-Hydroxyoctadecanoyl-[acyl-carrier protein] + NADP+ | cytosol | 1.1.1.100 | SEEE1010_RS30665 | -
3-hydroxyacyl-[acyl-carrier-protein] dehydratase (n-C18:0) | (R)-3-Hydroxyoctadecanoyl-[acyl-carrier protein] => H2O + trans-octadec-2-enoyl-[acyl-carrier protein] | cytosol | 4.2.1.59 | - | -
enoyl-[acyl-carrier-protein] reductase (NADH) (n-C18:0) | H+ + NADH + trans-octadec-2-enoyl-[acyl-carrier protein] => NAD+ + Octadecanoyl-ACP (n-C18:0ACP) | cytosol | 1.3.1.9 | SEEE1010_RS43380 | -
3-oxoacyl-[acyl-carrier-protein] synthase (n-C10:0) | H+ + Malonyl-[acyl-carrier protein] + Octanoyl-ACP (n-C8:0ACP) => 3-Oxodecanoyl-[acyl-carrier protein] + acyl carrier protein + CO2 | cytosol | 2.3.1.41 | (SEEE1010_RS30655 and SEEE1010_RS30675) or SEEE1010_RS27905 | -
3-oxoacyl-[acyl-carrier-protein] reductase (n-C10:0) | 3-Oxodecanoyl-[acyl-carrier protein] + H+ + NADPH <=> (R)-3-Hydroxydecanoyl-[acyl-carrier protein] + NADP+ | cytosol | 1.1.1.100 | SEEE1010_RS30665 | -
3-hydroxyacyl-[acyl-carrier-protein] dehydratase (n-C10:0) | (R)-3-Hydroxydecanoyl-[acyl-carrier protein] => H2O + trans-Dec-2-enoyl-[acyl-carrier protein] | cytosol | 4.2.1.59 | - | -
enoyl-[acyl-carrier-protein] reductase (NADH) (n-C10:0) | H+ + NADH + trans-Dec-2-enoyl-[acyl-carrier protein] => Decanoyl-ACP (n-C10:0ACP) + NAD+ | cytosol | 1.3.1.9 | SEEE1010_RS43380 | -
3-oxoacyl-[acyl-carrier-protein] synthase (n-C12:0) | Decanoyl-ACP (n-C10:0ACP) + H+ + Malonyl-[acyl-carrier protein] => 3-Oxododecanoyl-[acyl-carrier protein] + acyl carrier protein + CO2 | cytosol | 2.3.1.41 | (SEEE1010_RS30675 and SEEE1010_RS30655) or SEEE1010_RS27905 | -
3-oxoacyl-[acyl-carrier-protein] reductase (n-C12:0) | 3-Oxododecanoyl-[acyl-carrier protein] + H+ + NADPH <=> (R)-3-Hydroxydodecanoyl-[acyl-carrier protein] + NADP+ | cytosol | 1.1.1.100 | SEEE1010_RS30665 | -
3-hydroxyacyl-[acyl-carrier-protein] dehydratase (n-C12:0) | (R)-3-Hydroxydodecanoyl-[acyl-carrier protein] => H2O + trans-Dodec-2-enoyl-[acyl-carrier protein] | cytosol | 4.2.1.59 | - | -
enoyl-[acyl-carrier-protein] reductase (NADH) (n-C12:0) | H+ + NADH + trans-Dodec-2-enoyl-[acyl-carrier protein] => Dodecanoyl-ACP (n-C12:0ACP) + NAD+ | cytosol | 1.3.1.9 | SEEE1010_RS43380 | -
10-methyl-dodecanoyl-ACPmalonyl-[acyl-carrier-protein] C-acyltransferase (decarboxylating) | 10-methyl-dodecanoyl-ACP + H+ + Malonyl-[acyl-carrier protein] => 12-methyl-3-oxo-tetra-decanoyl-ACP + acyl carrier protein + CO2 | cytosol | 2.3.1.41 | SEEE1010_RS30675 and SEEE1010_RS30655 | -
12-methyl-3-oxo-tetra-decanoyl-ACPNADP+ oxidoreductase | 12-methyl-3-oxo-tetra-decanoyl-ACP + H+ + NADPH <=> 12-methyl-3-hydroxy-tetra-decanoyl-ACP + NADP+ | cytosol | 1.1.1.100 | SEEE1010_RS30665 | -
12-methyl-3-hydroxy-tetra-decanoyl-ACP hydro-lyase | 12-methyl-3-hydroxy-tetra-decanoyl-ACP => 12-methyl-trans-tetra-dec-2-enoyl-ACP + H2O | cytosol | 4.2.1.59 | - | -
12-methyl-trans-tetra-dec-2-enoyl-ACPNAD+ oxidoreductase (A-specific) | 12-methyl-trans-tetra-dec-2-enoyl-ACP + H+ + NADH => 12-methyl-tetra-decanoyl-ACP + NAD+ | cytosol | 1.3.1.9 | SEEE1010_RS43380 | -
12-methyl-tetra-decanoyl-ACPmalonyl-[acyl-carrier-protein] C-acyltransferase (decarboxylating) | 12-methyl-tetra-decanoyl-ACP + H+ + Malonyl-[acyl-carrier protein] => 14-methyl-3-oxo-hexa-decanoyl-ACP + acyl carrier protein + CO2 | cytosol | 2.3.1.41 | SEEE1010_RS30655 and SEEE1010_RS30675 | -
14-methyl-3-oxo-hexa-decanoyl-ACPNADP+ oxidoreductase | 14-methyl-3-oxo-hexa-decanoyl-ACP + H+ + NADPH <=> 14-methyl-3-hydroxy-hexa-decanoyl-ACP + NADP+ | cytosol | 1.1.1.100 | SEEE1010_RS30665 | -
14-methyl-3-hydroxy-hexa-decanoyl-ACP hydro-lyase | 14-methyl-3-hydroxy-hexa-decanoyl-ACP => 14-methyl-trans-hexa-dec-2-enoyl-ACP + H2O | cytosol | 4.2.1.59 | - | -
14-methyl-trans-hexa-dec-2-enoyl-ACPNAD+ oxidoreductase (A-specific) | 14-methyl-trans-hexa-dec-2-enoyl-ACP + H+ + NADH => 14-methyl-hexa-decanoyl-ACP + NAD+ | cytosol | 1.3.1.9 | SEEE1010_RS43380 | -
11-methyl-dodecanoyl-ACPmalonyl-[acyl-carrier-protein] C-acyltransferase (decarboxylating) | 11-methyl-dodecanoyl-ACP + H+ + Malonyl-[acyl-carrier protein] => 13-methyl-3-oxo-tetra-decanoyl-ACP + acyl carrier protein + CO2 | cytosol | 2.3.1.41 | SEEE1010_RS30675 and SEEE1010_RS30655 | -
13-methyl-3-oxo-tetra-decanoyl-ACPNADP+ oxidoreductase | 13-methyl-3-oxo-tetra-decanoyl-ACP + H+ + NADPH <=> 13-methyl-3-hydroxy-tetra-decanoyl-ACP + NADP+ | cytosol | 1.1.1.100 | SEEE1010_RS30665 | -
13-methyl-3-hydroxy-tetra-decanoyl-ACP hydro-lyase | 13-methyl-3-hydroxy-tetra-decanoyl-ACP => 13-methyl-trans-tetra-dec-2-enoyl-ACP + H2O | cytosol | 4.2.1.59 | - | -
13-methyl-trans-tetra-dec-2-enoyl-ACPNAD+ oxidoreductase (A-specific) | 13-methyl-trans-tetra-dec-2-enoyl-ACP + H+ + NADH => 13-methyl-tetra-decanoyl-ACP + NAD+ | cytosol | 1.3.1.9 | SEEE1010_RS43380 | -
13-methyl-tetra-decanoyl-ACPmalonyl-[acyl-carrier-protein] C-acyltransferase (decarboxylating) | 13-methyl-tetra-decanoyl-ACP + H+ + Malonyl-[acyl-carrier protein] => 15-methyl-3-oxo-hexa-decanoyl-ACP + acyl carrier protein + CO2 | cytosol | 2.3.1.41 | SEEE1010_RS30675 and SEEE1010_RS30655 | -
15-methyl-3-oxo-hexa-decanoyl-ACPNADP+ oxidoreductase | 15-methyl-3-oxo-hexa-decanoyl-ACP + H+ + NADPH <=> 15-methyl-3-hydroxy-hexa-decanoyl-ACP + NADP+ | cytosol | 1.1.1.100 | SEEE1010_RS30665 | -
15-methyl-3-hydroxy-hexa-decanoyl-ACP hydro-lyase | 15-methyl-3-hydroxy-hexa-decanoyl-ACP => 15-methyl-trans-hexa-dec-2-enoyl-ACP + H2O | cytosol | 4.2.1.59 | - | -
15-methyl-trans-hexa-dec-2-enoyl-ACPNAD+ oxidoreductase (A-specific) | 15-methyl-trans-hexa-dec-2-enoyl-ACP + H+ + NADH => 15-methyl-hexa-decanoyl-ACP + NAD+ | cytosol | 1.3.1.9 | SEEE1010_RS43380 | -
12-methyl-tridecanoyl-ACPmalonyl-[acyl-carrier-protein] C-acyltransferase (decarboxylating) | 12-methyl-tridecanoyl-ACP + H+ + Malonyl-[acyl-carrier protein] => 14-methyl-3-oxo-pentadecanoyl-ACP + acyl carrier protein + CO2 | cytosol | 2.3.1.41 | SEEE1010_RS30655 and SEEE1010_RS30675 | -
14-methyl-3-oxo-pentadecanoyl-ACPNADP+ oxidoreductase | 14-methyl-3-oxo-pentadecanoyl-ACP + H+ + NADPH <=> 14-methyl-3-hydroxy-pentadecanoyl-ACP + NADP+ | cytosol | 1.1.1.100 | SEEE1010_RS30665 | -
2-methylpropionyl-ACPmalonyl-[acyl-carrier-protein] C-acyltransferase (decarboxylating) | 2-methylpropionyl-ACP,isobutyryl-ACP + H+ + Malonyl-[acyl-carrier protein] => 4-methyl-3-oxo-pentanoyl-ACP + acyl carrier protein + CO2 | cytosol | 2.3.1.41 | SEEE1010_RS30675 and SEEE1010_RS30655 | -
4-methyl-3-oxo-pentanoyl-ACPNADP+ oxidoreductase | 4-methyl-3-oxo-pentanoyl-ACP + H+ + NADPH <=> 4-methyl-3-hydroxy-pentanoyl-ACP + NADP+ | cytosol | 1.1.1.100 | SEEE1010_RS30665 | -
3-methylbutanoyl-ACPmalonyl-[acyl-carrier-protein] C-acyltransferase (decarboxylating) | 3-methylbutanoyl-ACP,isovaleryl-ACP + H+ + Malonyl-[acyl-carrier protein] => 5-methyl-3-oxo-hexanoyl-ACP + acyl carrier protein + CO2 | cytosol | 2.3.1.41 | SEEE1010_RS30675 and SEEE1010_RS30655 | -
5-methyl-3-oxo-hexanoyl-ACPNADP+ oxidoreductase | 5-methyl-3-oxo-hexanoyl-ACP + H+ + NADPH <=> 5-methyl-3-hydroxy-hexanoyl-ACP + NADP+ | cytosol | 1.1.1.100 | SEEE1010_RS30665 | -
5-methyl-3-hydroxy-hexanoyl-ACP hydro-lyase | 5-methyl-3-hydroxy-hexanoyl-ACP => 5-methyl-trans-hex-2-enoyl-ACP + H2O | cytosol | 4.2.1.59 | - | -
5-methyl-trans-hex-2-enoyl-ACPNAD+ oxidoreductase (A-specific) | 5-methyl-trans-hex-2-enoyl-ACP + H+ + NADH => 5-methyl-hexanoyl-ACP + NAD+ | cytosol | 1.3.1.9 | SEEE1010_RS43380 | -
5-methyl-hexanoyl-ACPmalonyl-[acyl-carrier-protein] C-acyltransferase (decarboxylating) | 5-methyl-hexanoyl-ACP + H+ + Malonyl-[acyl-carrier protein] => 7-methyl-3-oxo-octanoyl-ACP + acyl carrier protein + CO2 | cytosol | 2.3.1.41 | SEEE1010_RS30675 and SEEE1010_RS30655 | -
7-methyl-3-oxo-octanoyl-ACPNADP+ oxidoreductase | 7-methyl-3-oxo-octanoyl-ACP + H+ + NADPH <=> 7-methyl-3-hydroxy-octanoyl-ACP + NADP+ | cytosol | 1.1.1.100 | SEEE1010_RS30665 | -
7-methyl-3-hydroxy-octanoyl-ACP hydro-lyase | 7-methyl-3-hydroxy-octanoyl-ACP => 7-methyl-trans-oct-2-enoyl-ACP + H2O | cytosol | 4.2.1.59 | - | -
7-methyl-trans-oct-2-enoyl-ACPNAD+ oxidoreductase (A-specific) | 7-methyl-trans-oct-2-enoyl-ACP + H+ + NADH => 7-methyl-octanoyl-ACP + NAD+ | cytosol | 1.3.1.9 | SEEE1010_RS43380 | -
7-methyl-octanoyl-ACPmalonyl-[acyl-carrier-protein] C-acyltransferase (decarboxylating) | 7-methyl-octanoyl-ACP + H+ + Malonyl-[acyl-carrier protein] => 9-methyl-3-oxo-decanoyl-ACP + acyl carrier protein + CO2 | cytosol | 2.3.1.41 | SEEE1010_RS30655 and SEEE1010_RS30675 | -
9-methyl-3-oxo-decanoyl-ACPNADP+ oxidoreductase | 9-methyl-3-oxo-decanoyl-ACP + H+ + NADPH <=> 9-methyl-3-hydroxy-decanoyl-ACP + NADP+ | cytosol | 1.1.1.100 | SEEE1010_RS30665 | -
9-methyl-3-hydroxy-decanoyl-ACP hydro-lyase | 9-methyl-3-hydroxy-decanoyl-ACP => 9-methyl-trans-dec-2-enoyl-ACP + H2O | cytosol | 4.2.1.59 | - | -
9-methyl-trans-dec-2-enoyl-ACPNAD+ oxidoreductase (A-specific) | 9-methyl-trans-dec-2-enoyl-ACP + H+ + NADH => 9-methyl-decanoyl-ACP + NAD+ | cytosol | 1.3.1.9 | SEEE1010_RS43380 | -
9-methyl-decanoyl-ACPmalonyl-[acyl-carrier-protein] C-acyltransferase (decarboxylating) | 9-methyl-decanoyl-ACP + H+ + Malonyl-[acyl-carrier protein] => 11-methyl-3-oxo-dodecanoyl-ACP + acyl carrier protein + CO2 | cytosol | 2.3.1.41 | SEEE1010_RS30655 and SEEE1010_RS30675 | -
11-methyl-3-oxo-dodecanoyl-ACPNADP+ oxidoreductase | 11-methyl-3-oxo-dodecanoyl-ACP + H+ + NADPH <=> 11-methyl-3-hydroxy-dodecanoyl-ACP + NADP+ | cytosol | 1.1.1.100 | SEEE1010_RS30665 | -
11-methyl-3-hydroxy-dodecanoyl-ACP hydro-lyase | 11-methyl-3-hydroxy-dodecanoyl-ACP => 11-methyl-trans-dodec-2-enoyl-ACP + H2O | cytosol | 4.2.1.59 | - | -
11-methyl-trans-dodec-2-enoyl-ACPNAD+ oxidoreductase (A-specific) | 11-methyl-trans-dodec-2-enoyl-ACP + H+ + NADH => 11-methyl-dodecanoyl-ACP + NAD+ | cytosol | 1.3.1.9 | SEEE1010_RS43380 | -
4-methyl-3-oxo-hexanoyl-ACPmalonyl-[acyl-carrier-protein] C-acyltransferase (decarboxylating) | 2-methylbutanoyl-ACP,2-methylbutyryl-ACP + H+ + Malonyl-[acyl-carrier protein] => 4-methyl-3-oxo-hexanoyl-ACP + acyl carrier protein + CO2 | cytosol | 2.3.1.41 | SEEE1010_RS30655 and SEEE1010_RS30675 | -
4-methyl-3-oxo-hexanoyl-ACPNADP+ oxidoreductase | 4-methyl-3-oxo-hexanoyl-ACP + H+ + NADPH <=> 4-methyl-3-hydroxy-hexanoyl-ACP + NADP+ | cytosol | 1.1.1.100 | SEEE1010_RS30665 | -
4-methyl-3-hydroxy-hexanoyl-ACP hydro-lyase | 4-methyl-3-hydroxy-hexanoyl-ACP => 4-methyl-trans-hex-2-enoyl-ACP + H2O | cytosol | 4.2.1.59 | - | -
4-methyl-trans-hex-2-enoyl-ACPNAD+ oxidoreductase (A-specific) | 4-methyl-trans-hex-2-enoyl-ACP + H+ + NADH => 4-methyl-hexanoyl-ACP + NAD+ | cytosol | 1.3.1.9 | SEEE1010_RS43380 | -
4-methyl-hexanoyl-ACPmalonyl-[acyl-carrier-protein] C-acyltransferase (decarboxylating) | 4-methyl-hexanoyl-ACP + H+ + Malonyl-[acyl-carrier protein] => 6-methyl-3-oxo-octanoyl-ACP + acyl carrier protein + CO2 | cytosol | 2.3.1.41 | SEEE1010_RS30675 and SEEE1010_RS30655 | -
6-methyl-3-oxo-octanoyl-ACPNADP+ oxidoreductase | 6-methyl-3-oxo-octanoyl-ACP + H+ + NADPH <=> 6-methyl-3-hydroxy-octanoyl-ACP + NADP+ | cytosol | 1.1.1.100 | SEEE1010_RS30665 | -
6-methyl-3-hydroxy-octanoyl-ACP hydro-lyase | 6-methyl-3-hydroxy-octanoyl-ACP => 6-methyl-trans-oct-2-enoyl-ACP + H2O | cytosol | 4.2.1.59 | - | -
6-methyl-trans-oct-2-enoyl-ACPNAD+ oxidoreductase (A-specific) | 6-methyl-trans-oct-2-enoyl-ACP + H+ + NADH => 6-methyl-octanoyl-ACP + NAD+ | cytosol | 1.3.1.9 | SEEE1010_RS43380 | -
6-methyl-octanoyl-ACPmalonyl-[acyl-carrier-protein] C-acyltransferase (decarboxylating) | 6-methyl-octanoyl-ACP + H+ + Malonyl-[acyl-carrier protein] => 8-methyl-3-oxo-decanoyl-ACP + acyl carrier protein + CO2 | cytosol | 2.3.1.41 | SEEE1010_RS30675 and SEEE1010_RS30655 | -
8-methyl-3-oxo-decanoyl-ACPNADP+ oxidoreductase | 8-methyl-3-oxo-decanoyl-ACP + H+ + NADPH <=> 8-methyl-3-hydroxy-decanoyl-ACP + NADP+ | cytosol | 1.1.1.100 | SEEE1010_RS30665 | -
8-methyl-3-hydroxy-decanoyl-ACP hydro-lyase | 8-methyl-3-hydroxy-decanoyl-ACP => 8-methyl-trans-dec-2-enoyl-ACP + H2O | cytosol | 4.2.1.59 | - | -
8-methyl-trans-dec-2-enoyl-ACPNAD+ oxidoreductase (A-specific) | 8-methyl-trans-dec-2-enoyl-ACP + H+ + NADH => 8-methyl-decanoyl-ACP + NAD+ | cytosol | 1.3.1.9 | SEEE1010_RS43380 | -
8-methyl-decanoyl-ACPmalonyl-[acyl-carrier-protein] C-acyltransferase (decarboxylating) | 8-methyl-decanoyl-ACP + H+ + Malonyl-[acyl-carrier protein] => 10-methyl-3-oxo-dodecanoyl-ACP + acyl carrier protein + CO2 | cytosol | 2.3.1.41 | SEEE1010_RS30675 and SEEE1010_RS30655 | -
10-methyl-3-oxo-dodecanoyl-ACPNADP+ oxidoreductase | 10-methyl-3-oxo-dodecanoyl-ACP + H+ + NADPH <=> 10-methyl-3-hydroxy-dodecanoyl-ACP + NADP+ | cytosol | 1.1.1.100 | SEEE1010_RS30665 | -
10-methyl-3-hydroxy-dodecanoyl-ACP hydro-lyase | 10-methyl-3-hydroxy-dodecanoyl-ACP => 10-methyl-trans-dodec-2-enoyl-ACP + H2O | cytosol | 4.2.1.59 | - | -
10-methyl-trans-dodec-2-enoyl-ACPNAD+ oxidoreductase (A-specific) | 10-methyl-trans-dodec-2-enoyl-ACP + H+ + NADH => 10-methyl-dodecanoyl-ACP + NAD+ | cytosol | 1.3.1.9 | SEEE1010_RS43380 | -
4-methyl-pentanoyl-ACPmalonyl-[acyl-carrier-protein] C-acyltransferase (decarboxylating) | 4-methyl-pentanoyl-ACP + H+ + Malonyl-[acyl-carrier protein] => 6-methyl-3-oxo-heptanoyl-ACP + acyl carrier protein + CO2 | cytosol | 2.3.1.41 | SEEE1010_RS30675 and SEEE1010_RS30655 | -
6-methyl-3-oxo-heptanoyl-ACPNADP+ oxidoreductase | 6-methyl-3-oxo-heptanoyl-ACP + H+ + NADPH <=> 6-methyl-3-hydroxy-heptanoyl-ACP + NADP+ | cytosol | 1.1.1.100 | SEEE1010_RS30665 | -
3-oxoacyl-[acyl-carrier-protein] synthase (n-C6:0) | Butyryl-ACP (n-C4:0ACP) + H+ + Malonyl-[acyl-carrier protein] => 3-Oxohexanoyl-[acyl-carrier protein] + acyl carrier protein + CO2 | cytosol | 2.3.1.41 | (SEEE1010_RS30655 and SEEE1010_RS30675) or SEEE1010_RS27905 | -
3-oxoacyl-[acyl-carrier-protein] reductase (n-C6:0) | 3-Oxohexanoyl-[acyl-carrier protein] + H+ + NADPH <=> (R)-3-Hydroxyhexanoyl-[acyl-carrier protein] + NADP+ | cytosol | 1.1.1.100 | SEEE1010_RS30665 | -
3-hydroxyacyl-[acyl-carrier-protein] dehydratase (n-C6:0) | (R)-3-Hydroxyhexanoyl-[acyl-carrier protein] => H2O + trans-Hex-2-enoyl-[acyl-carrier protein] | cytosol | 4.2.1.59 | - | -
enoyl-[acyl-carrier-protein] reductase (NADH) (n-C6:0) | H+ + NADH + trans-Hex-2-enoyl-[acyl-carrier protein] => Hexanoyl-ACP (n-C6:0ACP) + NAD+ | cytosol | 1.3.1.9 | SEEE1010_RS43380 | -
3-oxoacyl-[acyl-carrier-protein] synthase (n-C8:0) | H+ + Hexanoyl-ACP (n-C6:0ACP) + Malonyl-[acyl-carrier protein] => 3-Oxooctanoyl-[acyl-carrier protein] + acyl carrier protein + CO2 | cytosol | 2.3.1.41 | (SEEE1010_RS30655 and SEEE1010_RS30675) or SEEE1010_RS27905 | -
3-oxoacyl-[acyl-carrier-protein] reductase (n-C8:0) | 3-Oxooctanoyl-[acyl-carrier protein] + H+ + NADPH <=> (R)-3-Hydroxyoctanoyl-[acyl-carrier protein] + NADP+ | cytosol | 1.1.1.100 | SEEE1010_RS30665 | -
3-hydroxyacyl-[acyl-carrier-protein] dehydratase (n-C8:0) | (R)-3-Hydroxyoctanoyl-[acyl-carrier protein] => H2O + trans-Oct-2-enoyl-[acyl-carrier protein] | cytosol | 4.2.1.59 | - | -
enoyl-[acyl-carrier-protein] reductase (NADH) (n-C8:0) | H+ + NADH + trans-Oct-2-enoyl-[acyl-carrier protein] => NAD+ + Octanoyl-ACP (n-C8:0ACP) | cytosol | 1.3.1.9 | SEEE1010_RS43380 | -
6-methyl-heptanoyl-ACPmalonyl-[acyl-carrier-protein] C-acyltransferase (decarboxylating) | 6-methyl-heptanoyl-ACP + H+ + Malonyl-[acyl-carrier protein] => 8-methyl-3-oxo-nonanoyl-ACP + acyl carrier protein + CO2 | cytosol | 2.3.1.41 | SEEE1010_RS30675 and SEEE1010_RS30655 | -
8-methyl-3-oxo-nonanoyl-ACPNADP+ oxidoreductase | 8-methyl-3-oxo-nonanoyl-ACP + H+ + NADPH <=> 8-methyl-3-hydroxy-nonanoyl-ACP + NADP+ | cytosol | 1.1.1.100 | SEEE1010_RS30665 | -
8-methyl-nonanoyl-ACPmalonyl-[acyl-carrier-protein] C-acyltransferase (decarboxylating) | 8-methyl-nonanoyl-ACP + H+ + Malonyl-[acyl-carrier protein] => 10-methyl-3-oxo-undecanoyl-ACP + acyl carrier protein + CO2 | cytosol | 2.3.1.41 | SEEE1010_RS30655 and SEEE1010_RS30675 | -
10-methyl-3-oxo-undecanoyl-ACPNADP+ oxidoreductase | 10-methyl-3-oxo-undecanoyl-ACP + H+ + NADPH <=> 10-methyl-3-hydroxy-undecanoyl-ACP + NADP+ | cytosol | 1.1.1.100 | SEEE1010_RS30665 | -
beta-ketoacyl-ACP synthase | Acetyl-ACP + H+ + Malonyl-[acyl-carrier protein] => acyl carrier protein + Acetoacetyl-ACP + CO2 | cytosol | 2.3.1.41 | (SEEE1010_RS30675 and SEEE1010_RS30655) or SEEE1010_RS27905 | -
3-oxoacyl-[acyl-carrier-protein] reductase (n-C4:0) | Acetoacetyl-ACP + H+ + NADPH <=> (3R)-3-Hydroxyacyl-[acyl-carrier protein] + NADP+ | cytosol | 1.1.1.100 | SEEE1010_RS30665 | -
3-hydroxyacyl-[acyl-carrier-protein] dehydratase (n-C4:0) | (3R)-3-Hydroxyacyl-[acyl-carrier protein] => But-2-enoyl-[acyl-carrier protein] + H2O | cytosol | 4.2.1.59 | - | -
enoyl-[acyl-carrier-protein] reductase (NADH) (n-C4:0) | But-2-enoyl-[acyl-carrier protein] + H+ + NADH => Butyryl-ACP (n-C4:0ACP) + NAD+ | cytosol | 1.3.1.9 | SEEE1010_RS43380 | -
12-methyl-trans-tridec-2-enoyl-ACPNAD+ oxidoreductase (A-specific) | 12-methyl-trans-tridec-2-enoyl-ACP + H+ + NADH => 12-methyl-tridecanoyl-ACP + NAD+ | cytosol | 1.3.1.9 | SEEE1010_RS43380 | -
14-methyl-trans-pentadec-2-enoyl-ACPNAD+ oxidoreductase (A-specific) | 14-methyl-trans-pentadec-2-enoyl-ACP + H+ + NADH => 14-methyl-pentadecanoyl-ACP + NAD+ | cytosol | 1.3.1.9 | SEEE1010_RS43380 | -
4-methyl-trans-pent-2-enoyl-ACPNAD+ oxidoreductase (A-specific) | 4-methyl-trans-pent-2-enoyl-ACP + H+ + NADH => 4-methyl-pentanoyl-ACP + NAD+ | cytosol | 1.3.1.9 | SEEE1010_RS43380 | -
6-methyl-trans-hept-2-enoyl-ACPNAD+ oxidoreductase (A-specific) | 6-methyl-trans-hept-2-enoyl-ACP + H+ + NADH => 6-methyl-heptanoyl-ACP + NAD+ | cytosol | 1.3.1.9 | SEEE1010_RS43380 | -
8-methyl-trans-non-2-enoyl-ACPNAD+ oxidoreductase (A-specific) | 8-methyl-trans-non-2-enoyl-ACP + H+ + NADH => 8-methyl-nonanoyl-ACP + NAD+ | cytosol | 1.3.1.9 | SEEE1010_RS43380 | -
3-hydroxyacyl-CoA dehydratase (3-hydroxyisobutyryl-CoA) | 2-Methylprop-2-enoyl-CoA + H2O => (S)-3-Hydroxyisobutyryl-CoA | cytosol | 4.2.1.17 | SEEE1010_RS32355 or SEEE1010_RS27955 | -
2-Methylprop-2-enoyl-CoA (2-Methylbut-2-enoyl-CoA) | 2-methylcrotonoyl-CoA(4-) + H2O <=> (2S,3S)-3-hydroxy-2-methylbutanoyl-CoA(4-) | cytosol | 4.2.1.17 | SEEE1010_RS27955 or SEEE1010_RS32355 | -
3-hydroxyacyl-CoA dehydrogenase (2-Methylacetoacetyl-CoA) | (2S,3S)-3-hydroxy-2-methylbutanoyl-CoA(4-) + NAD+ <=> 2-methylacetoacetyl-CoA(4-) + H+ + NADH | cytosol | 1.1.1.35 | unknown gene and (SEEE1010_RS32355 or SEEE1010_RS27955) | -
Fatty-Acid- Coenzyme A Ligase (Tetradecanoate) | ATP + CoA + tetradecanoate (n-C14:0) => AMP + Diphosphate + Tetradecanoyl-CoA (n-C14:0CoA) | cytosol | 6.2.1.3 | SEEE1010_RS43955 | -
C160 Fatty Acid Activation | ATP + CoA + Hexadecanoate (n-C16:0) => AMP + Palmitoyl-CoA (n-C16:0CoA) + Diphosphate | cytosol | 6.2.1.3 | SEEE1010_RS43955 | -
Fatty-Acid- Coenzyme A Ligase (Hexadecenoate) | ATP + CoA + Hexadecenoate (n-C16:1) <=> AMP + Hexadecenoyl-CoA (n-C16:1CoA) + Diphosphate | cytosol | - | SEEE1010_RS43955 | -
C180 Fatty Acid Activation | ATP + CoA + octadecanoate (n-C18:0) => AMP + Diphosphate + Stearoyl-CoA (n-C18:0CoA) | cytosol | 6.2.1.3 | SEEE1010_RS43955 | -
C181 Fatty Acid Activation | ATP + CoA + octadecenoate (n-C18:1) => AMP + Octadecenoyl-CoA (n-C18:1CoA) + Diphosphate | cytosol | 6.2.1.3 | SEEE1010_RS43955 | -
fatty-acid--CoA ligase (ANTEISO15) | ATP + CoA + Fatty acid (Anteiso-C15:0) <=> fa4coa,Anteiso-C15:0 CoA Anteisopentadecanoyl-CoA + AMP + Diphosphate | cytosol | 6.2.1.3 | SEEE1010_RS43955 | -
fatty-acid--CoA ligase (ANTEISO17) | ATP + CoA + Fatty acid (Anteiso-C17:0) <=> fa12coa,Anteiso-C17:0 CoA Anteisoheptadecanoyl-CoA + AMP + Diphosphate | cytosol | 6.2.1.3 | SEEE1010_RS43955 | -
fatty-acid--CoA ligase (ISO14) | ATP + CoA + Fatty acid (Iso-C14:0) <=> AMP + fa1coa,Iso-C14:0 CoA Isotetradecanoyl-CoA + Diphosphate | cytosol | 6.2.1.3 | SEEE1010_RS43955 | -
fatty-acid--CoA ligase (ISO15) | ATP + CoA + Fatty acid (Iso-C15:0) <=> AMP + fa3coa,Iso-C15:0 CoA Isopentadecanoyl-CoA + Diphosphate | cytosol | 6.2.1.3 | SEEE1010_RS43955 | -
fatty-acid--CoA ligase (ISO16) | ATP + CoA + Fatty acid (iso-C16:0) <=> AMP + fa6coa,Iso-C16:0 CoA Isohexadecanoyl-CoA + Diphosphate | cytosol | 6.2.1.3 | SEEE1010_RS43955 | -
fatty-acid--CoA ligase (ISO17) | ATP + CoA + Fatty acid (Iso-C17:0) <=> AMP + fa11coa, Iso-C17:0 CoA Isoheptadecanoyl-CoA + Diphosphate | cytosol | 6.2.1.3 | SEEE1010_RS43955 | -
3-hydroxyacyl-CoA dehydrogenase (acetoacetyl-CoA) | Acetoacetyl-CoA + H+ + NADH <=> (S)-3-hydroxybutanoyl-CoA(4-) + NAD+ | cytosol | 1.1.1.35 | (SEEE1010_RS32355 or SEEE1010_RS27955) and unknown gene | -
3-hydroxyacyl-CoA dehydratase (3-hydroxybutanoyl-CoA) | (S)-3-hydroxybutanoyl-CoA(4-) <=> crotonoyl-CoA(4-) + H2O | cytosol | 4.2.1.17 | SEEE1010_RS32355 or SEEE1010_RS27955 | -
3-hydroxyacyl-CoA dehydrogenase (3-oxohexanoyl-CoA) | 3-Oxohexanoyl-CoA + H+ + NADH <=> (S)-3-Hydroxyhexanoyl-CoA + NAD+ | cytosol | 1.1.1.35 | unknown gene and (SEEE1010_RS32355 or SEEE1010_RS27955) | -
3-hydroxyacyl-CoA dehydrogenase (3-oxooctanoyl-CoA) | 3-Oxooctanoyl-CoA + H+ + NADH <=> (S)-3-Hydroxyoctanoyl-CoA + NAD+ | cytosol | 1.1.1.35 | unknown gene and (SEEE1010_RS32355 or SEEE1010_RS27955) | -
3-hydroxyacyl-CoA dehydratase (3-hydroxyoctanoyl-CoA) | (S)-3-Hydroxyoctanoyl-CoA <=> H2O + trans-Oct-2-enoyl-CoA | cytosol | 4.2.1.17 | SEEE1010_RS32355 or SEEE1010_RS27955 | -
3-hydroxyacyl-CoA dehydrogenase (3-oxodecanoyl-CoA) | 3-Oxodecanoyl-CoA + H+ + NADH <=> (S)-3-Hydroxydecanoyl-CoA + NAD+ | cytosol | 1.1.1.35 | unknown gene and (SEEE1010_RS32355 or SEEE1010_RS27955) | -
3-hydroxyacyl-CoA dehydratase (3-hydroxydecanoyl-CoA) | (S)-3-Hydroxydecanoyl-CoA <=> trans-Dec-2-enoyl-CoA + H2O | cytosol | 4.2.1.17 | SEEE1010_RS27955 or SEEE1010_RS32355 | -
3-hydroxyacyl-CoA dehydrogenase (3-oxododecanoyl-CoA) | 3-Oxododecanoyl-CoA + H+ + NADH <=> (S)-3-Hydroxydodecanoyl-CoA + NAD+ | cytosol | 1.1.1.35 | unknown gene and (SEEE1010_RS27955 or SEEE1010_RS32355) | -
3-hydroxyacyl-CoA dehydratase (3-hydroxydodecanoyl-CoA) | (S)-3-Hydroxydodecanoyl-CoA <=> trans-Dodec-2-enoyl-CoA + H2O | cytosol | 4.2.1.17 | SEEE1010_RS27955 or SEEE1010_RS32355 | -
3-hydroxyacyl-CoA dehydrogenase (3-oxotetradecanoyl-CoA) | 3-Oxotetradecanoyl-CoA + H+ + NADH <=> (S)-3-Hydroxytetradecanoyl-CoA + NAD+ | cytosol | 1.1.1.35 | (SEEE1010_RS27955 or SEEE1010_RS32355) and unknown gene | -
3-hydroxyacyl-CoA dehydratase (3-hydroxytetradecanoyl-CoA) | (S)-3-Hydroxytetradecanoyl-CoA <=> H2O + trans-Tetradec-2-enoyl-CoA | cytosol | 4.2.1.17 | SEEE1010_RS32355 or SEEE1010_RS27955 | -
3-hydroxyacyl-CoA dehydrogenase (3-oxohexadecanoyl-CoA) | 3-oxopalmitoyl-CoA(4-) + H+ + NADH <=> (S)-3-Hydroxyhexadecanoyl-CoA + NAD+ | cytosol | 1.1.1.35 | unknown gene and (SEEE1010_RS32355 or SEEE1010_RS27955) | -
3-hydroxyacyl-CoA dehydratase (3-hydroxyhexadecanoyl-CoA) | (S)-3-Hydroxyhexadecanoyl-CoA <=> H2O + trans-Hexadec-2-enoyl-CoA | cytosol | 4.2.1.17 | SEEE1010_RS27955 or SEEE1010_RS32355 | -
3-hydroxyadipyl-CoA dehydrogenase (NADH) | (3S)-3-Hydroxyadipyl-CoA + NAD+ => H+ + NADH + 3-Oxoadipyl-CoA | cytosol | 1.1.1.35 | (SEEE1010_RS32355 or SEEE1010_RS27955) and unknown gene | -

Subsystem: Fatty acid synthesis